M_xanthus_model_V3 (BondonMickael/M_xanthus-E_coli-Predation): Cysteine Metabolism
Organism: an organism or community that the file does not name
3 reactions and 5 genes.
The model file names no subsystems; reactions are grouped by the subsystem or pathway that their identifiers have in BiGG, VMH, KEGG or MetaCyc, so a group may be only a fragment of its pathway.

1. Sulfate adenyltransferase
   ATP + GTP + H2O + Sulfate => APS + GDP + Phosphate + PPi  (cytosol)
   Genes: MXAN_2336 and MXAN_2337

2. O3-acetyl-L-serine:thiosulfate 2-amino-2-carboxyethyltransferase (reducing, L-cysteine-forming) [c], EC 2.5.1.47, 2.5.1.49
   O-Acetyl-L-serine + trdrd + H2S2O3 => Acetate + L-Cysteine + H+ + Sulfite + trdox  (cytosol)
   Genes: MXAN_1571 and MXAN_0992

3. Adenosine 3',5'-bisphosphate 3'-phosphohydrolase [c], EC 3.1.3.7
   H2O + Adenosine 3-5-bisphosphate => AMP + Phosphate  (cytosol)
   Genes: MXAN_2369